One subsystem of Rhodosporidium toruloides-GEM_v1.3.0 (SysBioChalmers/MESBcourse), a genome-scale metabolic model of Rhodotorula toruloides NP11: 145 reactions and 18 genes (part 1 of 2).
The model file names no subsystems; reactions are grouped by the subsystem or pathway that their identifiers have in BiGG, VMH, KEGG or MetaCyc, so a group may be only a fragment of its pathway.

- 0.83277 prot_M7WZ16 [cytoplasm] + 3-oxooctadecanoyl-CoA [peroxisome] + CoA [peroxisome] => acetyl-CoA [peroxisome] + palmitoyl-CoA [peroxisome]. acetyl-CoA C-acyltransferase (palmitoyl-CoA) (EC 2.3.1.16), encoded by RHTO_00300. Included by getModelFromHomology
- 0.29083 prot_M7WHA9 [cytoplasm] + oxygen [peroxisome] + palmitoyl-CoA [peroxisome] => hexadec-2-enoyl-CoA [peroxisome] + hydrogen peroxide [peroxisome]. acyl-CoA oxidase (hexadecanoyl-CoA) (EC 1.3.3.6), encoded by RHTO_03890. Included by getModelFromHomology
- 0.823292 prot_M7X456 [cytoplasm] + 3-oxooctadecanoyl-CoA [peroxisome] + CoA [peroxisome] => acetyl-CoA [peroxisome] + palmitoyl-CoA [peroxisome]. acetyl-CoA C-acyltransferase (palmitoyl-CoA) (EC 2.3.1.16), encoded by RHTO_02848. Included by getModelFromHomology
- 0.824099 prot_M7XHL1 [cytoplasm] + 3-oxooctadecanoyl-CoA [peroxisome] + CoA [peroxisome] => acetyl-CoA [peroxisome] + palmitoyl-CoA [peroxisome]. acetyl-CoA C-acyltransferase (palmitoyl-CoA) (EC 2.3.1.16), encoded by RHTO_07118. Included by getModelFromHomology
- 0.83277 prot_M7WZ16 [cytoplasm] + 3-oxohexacosanoyl-CoA [peroxisome] + CoA [peroxisome] => acetyl-CoA [peroxisome] + tetracosanoyl-CoA [peroxisome]. acetyl-CoA C-acyltransferase (tetracosanoyl-CoA) (EC 2.3.1.16), encoded by RHTO_00300. Included by getModelFromHomology
- 0.29083 prot_M7WHA9 [cytoplasm] + oxygen [peroxisome] + tetracosanoyl-CoA [peroxisome] => hydrogen peroxide [peroxisome] + trans-tetracos-2-enoyl-CoA [peroxisome]. acyl-CoA oxidase (tetracosanoyl-CoA) (EC 1.3.3.6), encoded by RHTO_03890. Included by getModelFromHomology
- 0.823292 prot_M7X456 [cytoplasm] + 3-oxohexacosanoyl-CoA [peroxisome] + CoA [peroxisome] => acetyl-CoA [peroxisome] + tetracosanoyl-CoA [peroxisome]. acetyl-CoA C-acyltransferase (tetracosanoyl-CoA) (EC 2.3.1.16), encoded by RHTO_02848. Included by getModelFromHomology
- 0.824099 prot_M7XHL1 [cytoplasm] + 3-oxohexacosanoyl-CoA [peroxisome] + CoA [peroxisome] => acetyl-CoA [peroxisome] + tetracosanoyl-CoA [peroxisome]. acetyl-CoA C-acyltransferase (tetracosanoyl-CoA) (EC 2.3.1.16), encoded by RHTO_07118. Included by getModelFromHomology
- 0.83277 prot_M7WZ16 [cytoplasm] + 3-oxopalmitoyl-CoA [peroxisome] + CoA [peroxisome] => acetyl-CoA [peroxisome] + myristoyl-CoA [peroxisome]. acetyl-CoA C-acyltransferase (myristoyl-CoA) (EC 2.3.1.16), encoded by RHTO_00300. Included by getModelFromHomology
- 0.29083 prot_M7WHA9 [cytoplasm] + myristoyl-CoA [peroxisome] + oxygen [peroxisome] => hydrogen peroxide [peroxisome] + trans-tetradec-2-enoyl-CoA [peroxisome]. acyl-CoA oxidase (tetradecanoyl-CoA) (EC 1.3.3.6), encoded by RHTO_03890. Included by getModelFromHomology
- 0.823292 prot_M7X456 [cytoplasm] + 3-oxopalmitoyl-CoA [peroxisome] + CoA [peroxisome] => acetyl-CoA [peroxisome] + myristoyl-CoA [peroxisome]. acetyl-CoA C-acyltransferase (myristoyl-CoA) (EC 2.3.1.16), encoded by RHTO_02848. Included by getModelFromHomology
- 0.824099 prot_M7XHL1 [cytoplasm] + 3-oxopalmitoyl-CoA [peroxisome] + CoA [peroxisome] => acetyl-CoA [peroxisome] + myristoyl-CoA [peroxisome]. acetyl-CoA C-acyltransferase (myristoyl-CoA) (EC 2.3.1.16), encoded by RHTO_07118. Included by getModelFromHomology
- 11.523 prot_M7WL18 + 2 acetyl-CoA => acetoacetyl-CoA + CoA in the cytoplasm. acetyl-CoA C-acetyltransferase (EC 2.3.1.9), encoded by RHTO_02048. Included by getModelFromHomology
- 11.523 prot_M7WL18 [cytoplasm] + 2 acetyl-CoA [mitochondrion] => acetoacetyl-CoA [mitochondrion] + CoA [mitochondrion]. acetyl-CoA C-acetyltransferase (EC 2.3.1.9), encoded by RHTO_02048. Included by getModelFromHomology
- 0.83277 prot_M7WZ16 [cytoplasm] + 3-oxotetradecanoyl-CoA [peroxisome] + CoA [peroxisome] => acetyl-CoA [peroxisome] + lauroyl-CoA [peroxisome]. acetyl-CoA C-acyltransferase (lauroyl-CoA) (EC 2.3.1.16), encoded by RHTO_00300. Included by getModelFromHomology
- 0.29083 prot_M7WHA9 [cytoplasm] + lauroyl-CoA [peroxisome] + oxygen [peroxisome] => hydrogen peroxide [peroxisome] + trans-dodec-2-enoyl-CoA [peroxisome]. acyl-CoA oxidase (dodecanoyl-CoA) (EC 1.3.3.6), encoded by RHTO_03890. Included by getModelFromHomology
- 0.823292 prot_M7X456 [cytoplasm] + 3-oxotetradecanoyl-CoA [peroxisome] + CoA [peroxisome] => acetyl-CoA [peroxisome] + lauroyl-CoA [peroxisome]. acetyl-CoA C-acyltransferase (lauroyl-CoA) (EC 2.3.1.16), encoded by RHTO_02848. Included by getModelFromHomology
- 0.824099 prot_M7XHL1 [cytoplasm] + 3-oxotetradecanoyl-CoA [peroxisome] + CoA [peroxisome] => acetyl-CoA [peroxisome] + lauroyl-CoA [peroxisome]. acetyl-CoA C-acyltransferase (lauroyl-CoA) (EC 2.3.1.16), encoded by RHTO_07118. Included by getModelFromHomology
- 0.83277 prot_M7WZ16 [cytoplasm] + 3-oxodecanoyl-CoA [peroxisome] + CoA [peroxisome] => acetyl-CoA [peroxisome] + octanoyl-CoA [peroxisome]. acetyl-CoA C-acyltransferase (octanoyl-CoA) (EC 2.3.1.16), encoded by RHTO_00300. Included by getModelFromHomology
- 6.53738 prot_M7WHA9 [cytoplasm] + octanoyl-CoA [peroxisome] + oxygen [peroxisome] => hydrogen peroxide [peroxisome] + trans-oct-2-enoyl-CoA [peroxisome]. acyl-CoA oxidase (octanoyl-CoA) (EC 1.3.3.6), encoded by RHTO_03890. Included by getModelFromHomology
- 0.823292 prot_M7X456 [cytoplasm] + 3-oxodecanoyl-CoA [peroxisome] + CoA [peroxisome] => acetyl-CoA [peroxisome] + octanoyl-CoA [peroxisome]. acetyl-CoA C-acyltransferase (octanoyl-CoA) (EC 2.3.1.16), encoded by RHTO_02848. Included by getModelFromHomology
- 0.824099 prot_M7XHL1 [cytoplasm] + 3-oxodecanoyl-CoA [peroxisome] + CoA [peroxisome] => acetyl-CoA [peroxisome] + octanoyl-CoA [peroxisome]. acetyl-CoA C-acyltransferase (octanoyl-CoA) (EC 2.3.1.16), encoded by RHTO_07118. Included by getModelFromHomology
- 0.83277 prot_M7WZ16 [cytoplasm] + 3-oxolauroyl-CoA [peroxisome] + CoA [peroxisome] => acetyl-CoA [peroxisome] + decanoyl-CoA [peroxisome]. acetyl-CoA C-acyltransferase (decanoyl-CoA) (EC 2.3.1.16), encoded by RHTO_00300. Included by getModelFromHomology
- 14.8266 prot_M7WHA9 [cytoplasm] + decanoyl-CoA [peroxisome] + oxygen [peroxisome] => hydrogen peroxide [peroxisome] + trans-dec-2-enoyl-CoA [peroxisome]. acyl-CoA oxidase (decanoyl-CoA) (EC 1.3.3.6), encoded by RHTO_03890. Included by getModelFromHomology
- 0.823292 prot_M7X456 [cytoplasm] + 3-oxolauroyl-CoA [peroxisome] + CoA [peroxisome] => acetyl-CoA [peroxisome] + decanoyl-CoA [peroxisome]. acetyl-CoA C-acyltransferase (decanoyl-CoA) (EC 2.3.1.16), encoded by RHTO_02848. Included by getModelFromHomology
- 0.824099 prot_M7XHL1 [cytoplasm] + 3-oxolauroyl-CoA [peroxisome] + CoA [peroxisome] => acetyl-CoA [peroxisome] + decanoyl-CoA [peroxisome]. acetyl-CoA C-acyltransferase (decanoyl-CoA) (EC 2.3.1.16), encoded by RHTO_07118. Included by getModelFromHomology
- 0.29083 prot_M7WHA9 [cytoplasm] + hexacosanoyl-CoA [peroxisome] + oxygen [peroxisome] => hydrogen peroxide [peroxisome] + trans-hexacos-2-enoyl-CoA [peroxisome]. acyl-CoA oxidase (hexacosanoyl-CoA) (EC 1.3.3.6), encoded by RHTO_03890. Included by getModelFromHomology
- 0.00303373 prot_M7XN51 [cytoplasm] + acetaldehyde [mitochondrion] + H+ [mitochondrion] + NADH [mitochondrion] => ethanol [mitochondrion] + NAD [mitochondrion]. mitochondrial alcohol dehydrogenase (EC 1.1.1.1), encoded by RHTO_03062. Included by getModelFromHomology
- 0.00304413 prot_M7X5K1 [cytoplasm] + acetaldehyde [mitochondrion] + H+ [mitochondrion] + NADH [mitochondrion] => ethanol [mitochondrion] + NAD [mitochondrion]. mitochondrial alcohol dehydrogenase (EC 1.1.1.1), encoded by RHTO_03098. Included by getModelFromHomology
- 0.00301381 prot_M7XKX2 [cytoplasm] + acetaldehyde [mitochondrion] + H+ [mitochondrion] + NADH [mitochondrion] => ethanol [mitochondrion] + NAD [mitochondrion]. mitochondrial alcohol dehydrogenase (EC 1.1.1.1), encoded by RHTO_04708. Included by getModelFromHomology
- 0.00645082 prot_M7XN51 + 2-methylbutanal + H+ + NADH => 2-methylbutanol + NAD in the cytoplasm. aldehyde dehydrogenase (2-methylbutanol, NAD) (EC 1.1.1.-, 1.1.1.1, 1.1.1.284), encoded by RHTO_03062. Included by getModelFromHomology
- 0.00647293 prot_M7X5K1 + 2-methylbutanal + H+ + NADH => 2-methylbutanol + NAD in the cytoplasm. aldehyde dehydrogenase (2-methylbutanol, NAD) (EC 1.1.1.-, 1.1.1.1, 1.1.1.284), encoded by RHTO_03098. Included by getModelFromHomology
- 0.326626 prot_M7XJI6 + 2-methylbutanal + H+ + NADH => 2-methylbutanol + NAD in the cytoplasm. aldehyde dehydrogenase (2-methylbutanol, NAD) (EC 1.1.1.-, 1.1.1.1, 1.1.1.284), encoded by RHTO_03559. Included by getModelFromHomology
- 0.00645082 prot_M7XN51 [cytoplasm] + 2-methylbutanal [mitochondrion] + H+ [mitochondrion] + NADH [mitochondrion] => 2-methylbutanol [mitochondrion] + NAD [mitochondrion]. aldehyde dehydrogenase (2-methylbutanol, NAD) (EC 1.1.1.1), encoded by RHTO_03062. Included by getModelFromHomology
- 0.00647293 prot_M7X5K1 [cytoplasm] + 2-methylbutanal [mitochondrion] + H+ [mitochondrion] + NADH [mitochondrion] => 2-methylbutanol [mitochondrion] + NAD [mitochondrion]. aldehyde dehydrogenase (2-methylbutanol, NAD) (EC 1.1.1.1), encoded by RHTO_03098. Included by getModelFromHomology
- 0.00640846 prot_M7XKX2 [cytoplasm] + 2-methylbutanal [mitochondrion] + H+ [mitochondrion] + NADH [mitochondrion] => 2-methylbutanol [mitochondrion] + NAD [mitochondrion]. aldehyde dehydrogenase (2-methylbutanol, NAD) (EC 1.1.1.1), encoded by RHTO_04708. Included by getModelFromHomology
- 0.00645082 prot_M7XN51 + H+ + NADH + phenylacetaldehyde => 2-phenylethanol + NAD in the cytoplasm. aldehyde dehydrogenase (2-phenylethanol, NAD) (EC 1.1.1.-, 1.1.1.1, 1.1.1.284), encoded by RHTO_03062. Included by getModelFromHomology
- 0.00647293 prot_M7X5K1 + H+ + NADH + phenylacetaldehyde => 2-phenylethanol + NAD in the cytoplasm. aldehyde dehydrogenase (2-phenylethanol, NAD) (EC 1.1.1.-, 1.1.1.1, 1.1.1.284), encoded by RHTO_03098. Included by getModelFromHomology
- 0.326626 prot_M7XJI6 + H+ + NADH + phenylacetaldehyde => 2-phenylethanol + NAD in the cytoplasm. aldehyde dehydrogenase (2-phenylethanol, NAD) (EC 1.1.1.-, 1.1.1.1, 1.1.1.284), encoded by RHTO_03559. Included by getModelFromHomology
- 0.00645082 prot_M7XN51 [cytoplasm] + H+ [mitochondrion] + NADH [mitochondrion] + phenylacetaldehyde [mitochondrion] => 2-phenylethanol [mitochondrion] + NAD [mitochondrion]. aldehyde dehydrogenase (2-phenylethanol, NAD) (EC 1.1.1.1), encoded by RHTO_03062. Included by getModelFromHomology
- 0.00647293 prot_M7X5K1 [cytoplasm] + H+ [mitochondrion] + NADH [mitochondrion] + phenylacetaldehyde [mitochondrion] => 2-phenylethanol [mitochondrion] + NAD [mitochondrion]. aldehyde dehydrogenase (2-phenylethanol, NAD) (EC 1.1.1.1), encoded by RHTO_03098. Included by getModelFromHomology
- 0.00640846 prot_M7XKX2 [cytoplasm] + H+ [mitochondrion] + NADH [mitochondrion] + phenylacetaldehyde [mitochondrion] => 2-phenylethanol [mitochondrion] + NAD [mitochondrion]. aldehyde dehydrogenase (2-phenylethanol, NAD) (EC 1.1.1.1), encoded by RHTO_04708. Included by getModelFromHomology
- 0.0910196 prot_M7WSZ7 [cytoplasm] + acetaldehyde [mitochondrion] + H2O [mitochondrion] + NAD [mitochondrion] => acetate [mitochondrion] + 2 H+ [mitochondrion] + NADH [mitochondrion]. aldehyde dehydrogenase (acetylaldehyde, NAD) (EC 1.2.1.5), encoded by RHTO_02062. Included by getModelFromHomology
- 0.394855 prot_M7WN91 [cytoplasm] + acetaldehyde [mitochondrion] + H2O [mitochondrion] + NAD [mitochondrion] => acetate [mitochondrion] + 2 H+ [mitochondrion] + NADH [mitochondrion]. aldehyde dehydrogenase (acetylaldehyde, NAD) (EC 1.2.1.5), encoded by RHTO_04310. Included by getModelFromHomology
- 0.445543 prot_M7X6W7 [cytoplasm] + acetaldehyde [mitochondrion] + H2O [mitochondrion] + NAD [mitochondrion] => acetate [mitochondrion] + 2 H+ [mitochondrion] + NADH [mitochondrion]. aldehyde dehydrogenase (acetylaldehyde, NAD) (EC 1.2.1.5), encoded by RHTO_04425. Included by getModelFromHomology
- 0.420822 prot_M7WKL7 [cytoplasm] + acetaldehyde [mitochondrion] + H2O [mitochondrion] + NAD [mitochondrion] => acetate [mitochondrion] + 2 H+ [mitochondrion] + NADH [mitochondrion]. aldehyde dehydrogenase (acetylaldehyde, NAD) (EC 1.2.1.5), encoded by RHTO_05838. Included by getModelFromHomology
- 0.0910196 prot_M7WSZ7 [cytoplasm] + acetaldehyde [mitochondrion] + H2O [mitochondrion] + NADP(+) [mitochondrion] => acetate [mitochondrion] + 2 H+ [mitochondrion] + NADPH [mitochondrion]. aldehyde dehydrogenase (acetylaldehyde, NADP) (EC 1.2.1.5), encoded by RHTO_02062. Included by getModelFromHomology
- 0.394855 prot_M7WN91 [cytoplasm] + acetaldehyde [mitochondrion] + H2O [mitochondrion] + NADP(+) [mitochondrion] => acetate [mitochondrion] + 2 H+ [mitochondrion] + NADPH [mitochondrion]. aldehyde dehydrogenase (acetylaldehyde, NADP) (EC 1.2.1.5), encoded by RHTO_04310. Included by getModelFromHomology
- 0.445543 prot_M7X6W7 [cytoplasm] + acetaldehyde [mitochondrion] + H2O [mitochondrion] + NADP(+) [mitochondrion] => acetate [mitochondrion] + 2 H+ [mitochondrion] + NADPH [mitochondrion]. aldehyde dehydrogenase (acetylaldehyde, NADP) (EC 1.2.1.5), encoded by RHTO_04425. Included by getModelFromHomology
- 0.420822 prot_M7WKL7 [cytoplasm] + acetaldehyde [mitochondrion] + H2O [mitochondrion] + NADP(+) [mitochondrion] => acetate [mitochondrion] + 2 H+ [mitochondrion] + NADPH [mitochondrion]. aldehyde dehydrogenase (acetylaldehyde, NADP) (EC 1.2.1.5), encoded by RHTO_05838. Included by getModelFromHomology
- 0.0910196 prot_M7WSZ7 [cytoplasm] + H2O [mitochondrion] + indol-3-ylacetaldehyde [mitochondrion] + NAD [mitochondrion] => 2 H+ [mitochondrion] + indole-3-acetate [mitochondrion] + NADH [mitochondrion]. aldehyde dehydrogenase (indole-3-acetaldehyde, NAD) (EC 1.2.1.5), encoded by RHTO_02062. Included by getModelFromHomology
- 0.267458 prot_M7WN91 [cytoplasm] + H2O [mitochondrion] + indol-3-ylacetaldehyde [mitochondrion] + NAD [mitochondrion] => 2 H+ [mitochondrion] + indole-3-acetate [mitochondrion] + NADH [mitochondrion]. aldehyde dehydrogenase (indole-3-acetaldehyde, NAD) (EC 1.2.1.5), encoded by RHTO_04310. Included by getModelFromHomology
- 0.301792 prot_M7X6W7 [cytoplasm] + H2O [mitochondrion] + indol-3-ylacetaldehyde [mitochondrion] + NAD [mitochondrion] => 2 H+ [mitochondrion] + indole-3-acetate [mitochondrion] + NADH [mitochondrion]. aldehyde dehydrogenase (indole-3-acetaldehyde, NAD) (EC 1.2.1.5), encoded by RHTO_04425. Included by getModelFromHomology
- 0.285047 prot_M7WKL7 [cytoplasm] + H2O [mitochondrion] + indol-3-ylacetaldehyde [mitochondrion] + NAD [mitochondrion] => 2 H+ [mitochondrion] + indole-3-acetate [mitochondrion] + NADH [mitochondrion]. aldehyde dehydrogenase (indole-3-acetaldehyde, NAD) (EC 1.2.1.5), encoded by RHTO_05838. Included by getModelFromHomology
- 3.13612 prot_M7WN91 + H2O + indol-3-ylacetaldehyde + NADP(+) => 2 H+ + indole-3-acetate + NADPH in the cytoplasm. aldehyde dehydrogenase (indole-3-acetaldehyde, NADP) (EC 1.2.1.4), encoded by RHTO_04310. Included by getModelFromHomology
- 3.53872 prot_M7X6W7 + H2O + indol-3-ylacetaldehyde + NADP(+) => 2 H+ + indole-3-acetate + NADPH in the cytoplasm. aldehyde dehydrogenase (indole-3-acetaldehyde, NADP) (EC 1.2.1.4), encoded by RHTO_04425. Included by getModelFromHomology
- 3.34237 prot_M7WKL7 + H2O + indol-3-ylacetaldehyde + NADP(+) => 2 H+ + indole-3-acetate + NADPH in the cytoplasm. aldehyde dehydrogenase (indole-3-acetaldehyde, NADP) (EC 1.2.1.4), encoded by RHTO_05838. Included by getModelFromHomology
- 0.0910196 prot_M7WSZ7 [cytoplasm] + H2O [mitochondrion] + indol-3-ylacetaldehyde [mitochondrion] + NADP(+) [mitochondrion] => 2 H+ [mitochondrion] + indole-3-acetate [mitochondrion] + NADPH [mitochondrion]. aldehyde dehydrogenase (indole-3-acetaldehyde, NADP) (EC 1.2.1.5), encoded by RHTO_02062. Included by getModelFromHomology
- 0.267458 prot_M7WN91 [cytoplasm] + H2O [mitochondrion] + indol-3-ylacetaldehyde [mitochondrion] + NADP(+) [mitochondrion] => 2 H+ [mitochondrion] + indole-3-acetate [mitochondrion] + NADPH [mitochondrion]. aldehyde dehydrogenase (indole-3-acetaldehyde, NADP) (EC 1.2.1.5), encoded by RHTO_04310. Included by getModelFromHomology
- 0.301792 prot_M7X6W7 [cytoplasm] + H2O [mitochondrion] + indol-3-ylacetaldehyde [mitochondrion] + NADP(+) [mitochondrion] => 2 H+ [mitochondrion] + indole-3-acetate [mitochondrion] + NADPH [mitochondrion]. aldehyde dehydrogenase (indole-3-acetaldehyde, NADP) (EC 1.2.1.5), encoded by RHTO_04425. Included by getModelFromHomology
- 0.285047 prot_M7WKL7 [cytoplasm] + H2O [mitochondrion] + indol-3-ylacetaldehyde [mitochondrion] + NADP(+) [mitochondrion] => 2 H+ [mitochondrion] + indole-3-acetate [mitochondrion] + NADPH [mitochondrion]. aldehyde dehydrogenase (indole-3-acetaldehyde, NADP) (EC 1.2.1.5), encoded by RHTO_05838. Included by getModelFromHomology
- 0.00645082 prot_M7XN51 + 3-methylbutanal + H+ + NADH => isoamylol + NAD in the cytoplasm. aldehyde dehydrogenase (isoamyl alcohol, NAD) (EC 1.1.1.-, 1.1.1.1, 1.1.1.284), encoded by RHTO_03062. Included by getModelFromHomology
- 0.00647293 prot_M7X5K1 + 3-methylbutanal + H+ + NADH => isoamylol + NAD in the cytoplasm. aldehyde dehydrogenase (isoamyl alcohol, NAD) (EC 1.1.1.-, 1.1.1.1, 1.1.1.284), encoded by RHTO_03098. Included by getModelFromHomology
- 0.326626 prot_M7XJI6 + 3-methylbutanal + H+ + NADH => isoamylol + NAD in the cytoplasm. aldehyde dehydrogenase (isoamyl alcohol, NAD) (EC 1.1.1.-, 1.1.1.1, 1.1.1.284), encoded by RHTO_03559. Included by getModelFromHomology
- 0.00645082 prot_M7XN51 [cytoplasm] + 3-methylbutanal [mitochondrion] + H+ [mitochondrion] + NADH [mitochondrion] => isoamylol [mitochondrion] + NAD [mitochondrion]. aldehyde dehydrogenase (isoamyl alcohol, NAD) (EC 1.1.1.1), encoded by RHTO_03062. Included by getModelFromHomology
- 0.00647293 prot_M7X5K1 [cytoplasm] + 3-methylbutanal [mitochondrion] + H+ [mitochondrion] + NADH [mitochondrion] => isoamylol [mitochondrion] + NAD [mitochondrion]. aldehyde dehydrogenase (isoamyl alcohol, NAD) (EC 1.1.1.1), encoded by RHTO_03098. Included by getModelFromHomology
- 0.00640846 prot_M7XKX2 [cytoplasm] + 3-methylbutanal [mitochondrion] + H+ [mitochondrion] + NADH [mitochondrion] => isoamylol [mitochondrion] + NAD [mitochondrion]. aldehyde dehydrogenase (isoamyl alcohol, NAD) (EC 1.1.1.1), encoded by RHTO_04708. Included by getModelFromHomology
- 0.00645082 prot_M7XN51 + H+ + isobutyraldehyde + NADH => isobutanol + NAD in the cytoplasm. aldehyde dehydrogenase (isobutyl alcohol, NAD) (EC 1.1.1.-, 1.1.1.1, 1.1.1.284), encoded by RHTO_03062. Included by getModelFromHomology
- 0.00647293 prot_M7X5K1 + H+ + isobutyraldehyde + NADH => isobutanol + NAD in the cytoplasm. aldehyde dehydrogenase (isobutyl alcohol, NAD) (EC 1.1.1.-, 1.1.1.1, 1.1.1.284), encoded by RHTO_03098. Included by getModelFromHomology
- 0.326626 prot_M7XJI6 + H+ + isobutyraldehyde + NADH => isobutanol + NAD in the cytoplasm. aldehyde dehydrogenase (isobutyl alcohol, NAD) (EC 1.1.1.-, 1.1.1.1, 1.1.1.284), encoded by RHTO_03559. Included by getModelFromHomology
- 0.00645082 prot_M7XN51 [cytoplasm] + H+ [mitochondrion] + isobutyraldehyde [mitochondrion] + NADH [mitochondrion] => isobutanol [mitochondrion] + NAD [mitochondrion]. aldehyde dehydrogenase (isobutyl alcohol, NAD) (EC 1.1.1.1), encoded by RHTO_03062. Included by getModelFromHomology
- 0.00647293 prot_M7X5K1 [cytoplasm] + H+ [mitochondrion] + isobutyraldehyde [mitochondrion] + NADH [mitochondrion] => isobutanol [mitochondrion] + NAD [mitochondrion]. aldehyde dehydrogenase (isobutyl alcohol, NAD) (EC 1.1.1.1), encoded by RHTO_03098. Included by getModelFromHomology
- 0.00640846 prot_M7XKX2 [cytoplasm] + H+ [mitochondrion] + isobutyraldehyde [mitochondrion] + NADH [mitochondrion] => isobutanol [mitochondrion] + NAD [mitochondrion]. aldehyde dehydrogenase (isobutyl alcohol, NAD) (EC 1.1.1.1), encoded by RHTO_04708. Included by getModelFromHomology

Subsystem: Fatty acid degradation